biotin biosynthesis I in Staphylococcus hominis
Subsystem of 1290.0 (lanl/friendlyNets), a genome-scale metabolic model of Staphylococcus hominis. It holds 10 reactions and 6 genes.
The model file names no subsystems; reactions are grouped by the subsystem or pathway that their identifiers have in BiGG, VMH, KEGG or MetaCyc, so a group may be only a fragment of its pathway.

reaction | equation | compartment | EC | gene rule | PMID
biotin synthase | Dethiobiotin + 2 S-Adenosyl-L-methionine + L-Cysteine -> L-Alanine + 2 L-Methionine + BIOT + 2 5'-Deoxyadenosine | cytosol | 2.8.1.6 | QKW68246.1 | -
rxn41452_c0 | S-Adenosyl-L-methionine + Malonyl-acyl-carrierprotein- -> S-Adenosyl-homocysteine + Malonyl-acp-methyl-ester | cytosol | 2.1.1.197 | - | -
3-oxo-glutaryl-[acp] methyl ester synthase | Malonyl-acp-methyl-ester + Malonyl-acyl-carrierprotein- <-> CO2 + ACP + 3-Ketoglutaryl-ACP-methyl-ester | cytosol | - | QKW67652.1 | -
3-oxo-glutaryl-[acp] methyl ester reductase | 3-Ketoglutaryl-ACP-methyl-ester + NADPH + H+ <-> 3-Hydroxyglutaryl-ACP-methyl-ester + NADP | cytosol | 1.1.1.100 | QKW67393.1 | -
RXN-11477 | 3-Hydroxyglutaryl-ACP-methyl-ester -> H2O + Enoylglutaryl-ACP-methyl-esters | cytosol | 4.2.1.59 | QKW66765.1 | -
RXN-11478 | Enoylglutaryl-ACP-methyl-esters + NADPH + H+ <-> Glutaryl-ACP-methyl-esters + NADP | cytosol | 1.3.1.10 | QKW67632.1 | -
RXN-11479 | Malonyl-acyl-carrierprotein- + Glutaryl-ACP-methyl-esters -> CO2 + ACP + 3-Ketopimeloyl-ACP-methyl-esters | cytosol | 2.3.1.41 | - | -
3-oxo-pimeloyl-[acp] methyl ester reductase | 3-Ketopimeloyl-ACP-methyl-esters + NADPH + H+ <-> NADP + 3-hydroxypimeloyl-ACP-methyl-esters | cytosol | 1.1.1.100 | QKW67348.1 or QKW67393.1 | -
RXN-11481 | 3-hydroxypimeloyl-ACP-methyl-esters -> H2O + Enoylpimeloyl-ACP-methyl-esters | cytosol | 4.2.1.59 | QKW66765.1 | -
RXN-11482 | Enoylpimeloyl-ACP-methyl-esters + NADPH + H+ <-> O-[S-(6-methoxycarbonylhexanoyl)pantetheine-4'-phosphoryl]-L-serine(1-) residue + NADP | cytosol | 1.3.1.10 | QKW67632.1 | -

Genes: QKW67393.1, QKW67632.1, QKW66765.1, QKW67652.1, QKW67348.1, QKW68246.1